Pathway: O-Antigen nucleotide sugar biosynthesis - Formosa sp. Hel3_A1_48
KEGG pathway foh00541
Organism: Formosa sp. Hel3_A1_48 (Prokaryotes > Bacteria > Bacteroidota > Formosa)
Projected from a reference pathway through KEGG orthologs, so not all of it need apply to this organism.
Class: Metabolism > Glycan biosynthesis and metabolism

[dTDP-L-Rha biosynthesis, Glc-1P => dTDP-L-Rha (module M00793, complete in this genome)]
1. D-Glucose 1-phosphate => dTDP-glucose. dTTP + D-Glucose 1-phosphate <=> Diphosphate + dTDP-glucose (R02328, EC 2.7.7.24). Catalysed by glucose-1-phosphate thymidylyltransferase: FORMA_15960.
2. dTDP-glucose => dTDP-4-oxo-6-deoxy-D-glucose. dTDP-glucose <=> dTDP-4-oxo-6-deoxy-D-glucose + H2O (R06513, EC 4.2.1.46). Catalysed by dTDP-glucose 4,6-dehydratase: FORMA_12300, FORMA_15950.
3. dTDP-4-oxo-6-deoxy-D-glucose <=> dTDP-4-dehydro-beta-L-rhamnose (R06514, EC 5.1.3.13). Catalysed by dTDP-4-dehydrorhamnose 3,5-epimerase: FORMA_12110.
4. dTDP-4-dehydro-beta-L-rhamnose => dTDP-L-rhamnose. dTDP-L-rhamnose + NADP+ <=> dTDP-4-dehydro-beta-L-rhamnose + NADPH + H+ (R02777, EC 1.1.1.133). Catalysed by dTDP-4-dehydrorhamnose reductase: FORMA_12120.

[CMP-Pse5Ac7Ac biosynthesis, UDP-GlcNAc => CMP-Pse5Ac7Ac (module M01007, partly present)]
1. UDP-N-acetyl-alpha-D-glucosamine => UDP-2-acetamido-2,6-dideoxy-beta-L-arabino-hexos-4-ulose. UDP-N-acetyl-alpha-D-glucosamine <=> UDP-2-acetamido-2,6-dideoxy-beta-L-arabino-hexos-4-ulose + H2O (R09697, EC 4.2.1.115). Catalysed by UDP-N-acetylglucosamine 4,6-dehydratase: FORMA_12130.
2. UDP-2-acetamido-2,6-dideoxy-beta-L-arabino-hexos-4-ulose => UDP-4-amino-4,6-dideoxy-N-acetyl-beta-L-altrosamine. Reaction R09825. No gene is listed for this step.
3. UDP-4-amino-4,6-dideoxy-N-acetyl-beta-L-altrosamine => UDP-2,4-bis(acetamido)-2,4,6-trideoxy-beta-L-altropyranose. Reaction R09842. No gene is listed for this step.
4. UDP-2,4-bis(acetamido)-2,4,6-trideoxy-beta-L-altropyranose => 2,4-Bis(acetamido)-2,4,6-trideoxy-beta-L-altropyranose. UDP-2,4-bis(acetamido)-2,4,6-trideoxy-beta-L-altropyranose + H2O <=> 2,4-Bis(acetamido)-2,4,6-trideoxy-beta-L-altropyranose + UDP (R09834, EC 3.6.1.57). Catalysed by UDP-2,4-diacetamido-2,4,6-trideoxy-beta-L-altropyranose hydrolase: FORMA_12190.
5. 2,4-Bis(acetamido)-2,4,6-trideoxy-beta-L-altropyranose => Pseudaminic acid. 2,4-Bis(acetamido)-2,4,6-trideoxy-beta-L-altropyranose + Phosphoenolpyruvate + H2O <=> Pseudaminic acid + Orthophosphate (R09841, EC 2.5.1.97). Catalysed by pseudaminic acid synthase: FORMA_12200.
6. Pseudaminic acid => CMP-pseudaminic acid. Reaction R09843. No gene is listed for this step.

[Further reactions]
  UDP-glucose => UDP-glucuronate. UDP-glucose + H2O + 2 NAD+ <=> UDP-glucuronate + 2 NADH + 2 H+ (R00286, EC 1.1.1.22). Catalysed by UDPglucose 6-dehydrogenase: FORMA_15930, FORMA_16010.
  UDP-2-acetamido-2-deoxy-alpha-D-ribo-hex-3-uluronate => UDP-2-acetamido-3-amino-2,3-dideoxy-alpha-D-glucuronate. UDP-2-acetamido-2-deoxy-alpha-D-ribo-hex-3-uluronate + L-Glutamate <=> UDP-2-acetamido-3-amino-2,3-dideoxy-alpha-D-glucuronate + 2-Oxoglutarate (R10141, EC 2.6.1.98). Catalysed by UDP-2-acetamido-2-deoxy-ribo-hexuluronate aminotransferase: FORMA_09600.

[Other genes on the map]
  FORMA_02320: UDP-galactose-4-epimerase [K01784; EC 5.1.3.2]
  FORMA_15970: UDP-glucose 4-epimerase [K01784; EC 5.1.3.2]
  FORMA_15940: capsule biosynthesis protein CapI [K08679; EC 5.1.3.6]
  FORMA_16020: capsule biosynthesis protein CapI [K08679; EC 5.1.3.6]
  FORMA_15990: phosphoheptose isomerase [K01809; EC 5.3.1.8]
  FORMA_18390: phosphoglucosamine mutase [K01840; EC 5.4.2.8]

[Modules complete in this genome]
  CMP-KDO biosynthesis, ribulose-5P => CMP-KDO (M00063)
  dTDP-L-Rha biosynthesis, Glc-1P => dTDP-L-Rha (M00793)
